One subsystem of Path2Models BMID000000141150, a genome-scale metabolic model of Candidatus Nitrospira defluvii: 1 reaction and 1 gene.
The model assigns no subsystems; reactions are grouped by the KEGG pathway of their KEGG reaction, so a group may be only a fragment of its pathway. Arrows are two-way because the pipeline did not curate directions.

1. sedoheptulose-7-phosphate:D-glyceraldehyde-3-phosphate glycolaldehydetransferase, EC 2.2.1.-, 2.2.1.1
   sedoheptulose 7-phosphate(2-) + 1-deoxy-1-imino-D-erythrose 4-phosphate <=> 3-amino-3-deoxy-D-fructose 6-phosphate + D-ribose 5-phosphate  (intracellular)
   Genes: NIDE2536
   KEGG R06590

Subsystem: Biosynthesis of ansamycins